Reactions with no subsystem in an organism or community that the file does not name (part 8 of 10)
Subsystem of constrainedNodule (diCenzo-Lab/011_2023_Soybean_FBA), a genome-scale metabolic model of an organism or community that the file does not name. It holds 1470 reactions and 5283 genes.

1027. Leave_R_CYTOCHROME-C-OXIDASE-RXN_m
   4 Leave_Cytochromes-C-Reduced + Leave_OXYGEN-MOLECULE + 8 Leave_PROTON -> 4 Leave_Cytochromes-C-Oxidized + 4 Leave_Pumped-PROTON + 2 Leave_WATER  (mitochondrion)
   Genes: Leave_GN7V-64745 or Leave_GN7V-64942 or Leave_GN7V-65492 or Leave_GN7V-66112 or Leave_GN7V-66335 or Leave_GN7V-66408 or Leave_GN7V-67132 or Leave_GN7V-40494 or Leave_GN7V-43583 or Leave_GN7V-44134 or Leave_GN7V-48949 or Leave_GN7V-52361 or Leave_GN7V-55853 or Leave_GN7V-57584 or Leave_GN7V-58965 or Leave_GN7V-61741

1028. Leave_R_GALACTONOLACTONE-DEHYDROGENASE-RXN_m
   Leave_CPD-330 + 2 Leave_Cytochromes-C-Oxidized -> Leave_ASCORBATE + 2 Leave_Cytochromes-C-Reduced + 3 Leave_PROTON  (mitochondrion)
   Genes: Leave_GN7V-51519 or Leave_GN7V-60364

1029. Leave_R_RXN0-1134_m
   Leave_Enzyme-N6-lipoyl-L-lysine + Leave_PROTON + Leave_PYRUVATE -> Leave_CARBON-DIOXIDE + Leave_Enzyme-N6-S-acetyldihydrolipoyl-L-lysine  (mitochondrion)
   Genes: Leave_GN7V-66878 or Leave_GN7V-40604 or Leave_GN7V-41167 or Leave_GN7V-42546 or Leave_GN7V-42893 or Leave_GN7V-43790 or Leave_GN7V-47748 or Leave_GN7V-53347 or Leave_GN7V-55230 or Leave_GN7V-58083 or Leave_GN7V-60183 or Leave_GN7V-60989 or Leave_GN7V-61290 or Leave_GN7V-61487 or Leave_GN7V-62290 or Leave_GN7V-63345 or Leave_GN7V-63509

1030. Leave_R_RXN0-1133_m
   Leave_CO-A + Leave_Enzyme-N6-S-acetyldihydrolipoyl-L-lysine -> Leave_ACETYL-COA + Leave_Enzyme-N6-dihydrolipoyl-L-lysine  (mitochondrion)
   Genes: Leave_GN7V-60478 or Leave_GN7V-57659 or Leave_GN7V-63380 or Leave_GN7V-62858 or Leave_GN7V-56825 or Leave_GN7V-54436 or Leave_GN7V-41574 or Leave_GN7V-47075

1031. Leave_R_ACETYL-COA-ACETYLTRANSFER-RXN_m
   2 Leave_ACETYL-COA <-> Leave_ACETOACETYL-COA + Leave_CO-A  (mitochondrion)
   Genes: Leave_GN7V-51440 or Leave_GN7V-48250 or Leave_GN7V-47291 or Leave_GN7V-40728

1032. Leave_R_ACTCOA_m
   Leave_3-KETOBUTYRATE + Leave_ACETYL-COA <-> Leave_ACETOACETYL-COA + Leave_ACET  (mitochondrion)

1033. Leave_R_SUCCCOASYN-RXN_m
   Leave_ATP + Leave_CO-A + Leave_SUC <-> Leave_ADP + Leave_Pi + Leave_SUC-COA  (mitochondrion)
   Genes: Leave_GN7V-46446 or Leave_GN7V-46353 or Leave_GN7V-63451 or Leave_GN7V-42688 or Leave_GN7V-64990 or Leave_GN7V-66676

1034. Leave_R_Mitochondrial_ATP_Synthase_m
   3 Leave_ADP + 3 Leave_Pi + 10 Leave_Pumped-PROTON -> 3 Leave_ATP + 7 Leave_PROTON + 3 Leave_WATER  (mitochondrion)

1035. Leave_R_ADENYL-KIN-RXN_m
   Leave_AMP + Leave_ATP -> 2 Leave_ADP  (mitochondrion)
   Genes: Leave_GN7V-66511 or Leave_GN7V-42186 or Leave_GN7V-42576 or Leave_GN7V-43034 or Leave_GN7V-43101 or Leave_GN7V-43222 or Leave_GN7V-45076 or Leave_GN7V-46322 or Leave_GN7V-46627 or Leave_GN7V-47378 or Leave_GN7V-47649 or Leave_GN7V-47889 or Leave_GN7V-56104 or Leave_GN7V-58443 or Leave_GN7V-58456 or Leave_GN7V-60018 or Leave_GN7V-62314 or Leave_GN7V-63430 or Leave_GN7V-63706 or Leave_GN7V-64152

1036. Leave_R_GLUTAMINESYN-RXN_m
   Leave_AMMONIUM + Leave_ATP + Leave_GLT -> Leave_ADP + Leave_GLN + Leave_PROTON + Leave_Pi  (mitochondrion)
   Genes: Leave_GN7V-47920 or Leave_GN7V-50185 or Leave_GN7V-50283 or Leave_GN7V-53236 or Leave_GN7V-55666 or Leave_GN7V-56667 or Leave_GN7V-56833 or Leave_GN7V-56947 or Leave_GN7V-57534 or Leave_GN7V-60144 or Leave_GN7V-61211 or Leave_GN7V-61885 or Leave_GN7V-63540 or Leave_GN7V-63589

1037. Leave_R_SPONTPRO-RXN_m
   Leave_L-DELTA1-PYRROLINE_5-CARBOXYLATE + Leave_PROTON + Leave_WATER <-> Leave_L-GLUTAMATE_GAMMA-SEMIALDEHYDE  (mitochondrion)

1038. Leave_R_ORNITHINE-GLU-AMINOTRANSFORASE-RXN_m
   Leave_2-KETOGLUTARATE + Leave_L-ORNITHINE <-> Leave_GLT + Leave_L-GLUTAMATE_GAMMA-SEMIALDEHYDE  (mitochondrion)

1039. Leave_R_GLUTAMATE-DEHYDROGENASE-RXN_m
   Leave_GLT + Leave_NAD + Leave_WATER -> Leave_2-KETOGLUTARATE + Leave_AMMONIUM + Leave_NADH + Leave_PROTON  (mitochondrion)
   Genes: Leave_GN7V-53809 or Leave_GN7V-45912 or Leave_GN7V-63547 or Leave_GN7V-50276 or Leave_GN7V-42302 or Leave_GN7V-61333 or Leave_GN7V-43745 or Leave_GN7V-63988

1040. Leave_R_GABATRANSAM-RXN_m
   Leave_2-KETOGLUTARATE + Leave_4-AMINO-BUTYRATE -> Leave_GLT + Leave_SUCC-S-ALD  (mitochondrion)
   Genes: Leave_GN7V-44898 or Leave_GN7V-43999 or Leave_GN7V-42516

1041. Leave_R_SUCCINATE-SEMIALDEHYDE-DEHYDROGENASE-RXN_m
   Leave_NAD + Leave_SUCC-S-ALD + Leave_WATER -> Leave_NADH + 2 Leave_PROTON + Leave_SUC  (mitochondrion)
   Genes: Leave_GN7V-65511 or Leave_GN7V-41607 or Leave_GN7V-44690 or Leave_GN7V-45074 or Leave_GN7V-49336 or Leave_GN7V-61017

1042. Leave_R_SUCCINATE-DEHYDROGENASE-UBIQUINONE-RXN_m
   Leave_SUC + Leave_Ubiquinones -> Leave_FUM + Leave_Ubiquinols  (mitochondrion)
   Genes: Leave_GN7V-65585 or Leave_GN7V-66774 or Leave_GN7V-66813 or Leave_GN7V-66886 or Leave_GN7V-40883 or Leave_GN7V-41030 or Leave_GN7V-41904 or Leave_GN7V-43189 or Leave_GN7V-43280 or Leave_GN7V-44584 or Leave_GN7V-49820 or Leave_GN7V-51034 or Leave_GN7V-54196 or Leave_GN7V-59074 or Leave_GN7V-63624

1043. Leave_R_FUMHYDR-RXN_m
   Leave_FUM + Leave_WATER -> Leave_MAL  (mitochondrion)
   Genes: Leave_GN7V-66579 or Leave_GN7V-57502 or Leave_GN7V-60779 or Leave_GN7V-63142

1044. Leave_R_ACONITATEDEHYDR-RXN_m
   Leave_CIT <-> Leave_CIS-ACONITATE + Leave_WATER  (mitochondrion)
   Genes: Leave_GN7V-65505 or Leave_GN7V-65581 or Leave_GN7V-66543 or Leave_GN7V-66916 or Leave_GN7V-42623 or Leave_GN7V-46281 or Leave_GN7V-52038 or Leave_GN7V-54208 or Leave_GN7V-55513 or Leave_GN7V-56050 or Leave_GN7V-56776 or Leave_GN7V-58050 or Leave_GN7V-58920 or Leave_GN7V-60027

1045. Leave_R_ACONITATEHYDR-RXN_m
   Leave_CIS-ACONITATE + Leave_WATER -> Leave_THREO-DS-ISO-CITRATE  (mitochondrion)
   Genes: Leave_GN7V-52038 or Leave_GN7V-58050 or Leave_GN7V-56776 or Leave_GN7V-60027 or Leave_GN7V-42623 or Leave_GN7V-55513 or Leave_GN7V-65505 or Leave_GN7V-65581 or Leave_GN7V-66543 or Leave_GN7V-66916 or Leave_GN7V-46281 or Leave_GN7V-54208 or Leave_GN7V-56050 or Leave_GN7V-58920

1046. Leave_R_ISOCITRATE-DEHYDROGENASE-NAD+-RXN_m
   Leave_NAD + Leave_THREO-DS-ISO-CITRATE -> Leave_2-KETOGLUTARATE + Leave_CARBON-DIOXIDE + Leave_NADH  (mitochondrion)
   Genes: Leave_GN7V-46777 or Leave_GN7V-50461 or Leave_GN7V-50577 or Leave_GN7V-53572 or Leave_GN7V-59720 or Leave_GN7V-63534

1047. Leave_R_ARGINASE-RXN_m
   Leave_ARG + Leave_WATER -> Leave_L-ORNITHINE + Leave_UREA  (mitochondrion)
   Genes: Leave_GN7V-63421 or Leave_GN7V-54595 or Leave_GN7V-48245 or Leave_GN7V-57759

1048. Leave_R_CITSYN-RXN_m
   Leave_ACETYL-COA + Leave_OXALACETIC_ACID + Leave_WATER -> Leave_CIT + Leave_CO-A + Leave_PROTON  (mitochondrion)
   Genes: Leave_GN7V-42225 or Leave_GN7V-43588 or Leave_GN7V-44230 or Leave_GN7V-52388 or Leave_GN7V-58812 or Leave_GN7V-61844

1049. Leave_R_RXN66-3_m
   Leave_ACETALD + Leave_NAD + Leave_WATER -> Leave_ACET + Leave_NADH + 2 Leave_PROTON  (mitochondrion)
   Genes: Leave_GN7V-61820 or Leave_GN7V-52123 or Leave_GN7V-51587 or Leave_GN7V-51236 or Leave_GN7V-44597 or Leave_GN7V-60209 or Leave_GN7V-61964 or Leave_GN7V-49137 or Leave_GN7V-43049

1050. Leave_R_SERINE-O-ACETTRAN-RXN_m
   Leave_ACETYL-COA + Leave_SER -> Leave_ACETYLSERINE + Leave_CO-A  (mitochondrion)
   Genes: Leave_GN7V-44308 or Leave_GN7V-44907 or Leave_GN7V-51161 or Leave_GN7V-52357 or Leave_GN7V-53129 or Leave_GN7V-54891 or Leave_GN7V-55149 or Leave_GN7V-57443 or Leave_GN7V-62125 or Leave_GN7V-63283 or Leave_GN7V-63617 or Leave_GN7V-63880

1051. Leave_R_ACSERLY-RXN_m
   Leave_ACETYLSERINE + Leave_HS -> Leave_ACET + Leave_CYS + Leave_PROTON  (mitochondrion)
   Genes: Leave_GN7V-50667 or Leave_GN7V-42479 or Leave_GN7V-51730 or Leave_GN7V-63511 or Leave_GN7V-57535 or Leave_GN7V-44668 or Leave_GN7V-56155 or Leave_GN7V-49692 or Leave_GN7V-42488 or Leave_GN7V-63010 or Leave_GN7V-52588 or Leave_GN7V-63498 or Leave_GN7V-47216 or Leave_GN7V-42587 or Leave_GN7V-47574 or Leave_GN7V-54571 or Leave_GN7V-56201 or Leave_GN7V-48837 or Leave_GN7V-58988

1052. Leave_R_RXN0-1132_m
   Leave_Enzyme-N6-dihydrolipoyl-L-lysine + Leave_NAD -> Leave_Enzyme-N6-lipoyl-L-lysine + Leave_NADH + Leave_PROTON  (mitochondrion)
   Genes: Leave_GN7V-66877

1053. Leave_R_1.5.5.1-RXN_m
   Leave_ETF-Reduced + Leave_Ubiquinones -> Leave_ETF-Oxidized + Leave_PROTON + Leave_Ubiquinols  (mitochondrion)
   Genes: Leave_GN7V-65935 or Leave_GN7V-43893

1054. Leave_R_PROLINE-DEHYDROGENASE_m
   Leave_ETF-Oxidized + Leave_PRO -> Leave_ETF-Reduced + Leave_L-DELTA1-PYRROLINE_5-CARBOXYLATE  (mitochondrion)

1055. Root_R_2PGADEHYDRAT-RXN_p
   Root_2-PG <-> Root_PHOSPHO-ENOL-PYRUVATE + Root_WATER  (compartment p)
   Genes: Root_GN7V-67025 or Root_GN7V-44854 or Root_GN7V-46590 or Root_GN7V-47221 or Root_GN7V-49356 or Root_GN7V-49637 or Root_GN7V-50400 or Root_GN7V-51954 or Root_GN7V-52425 or Root_GN7V-54890 or Root_GN7V-55581 or Root_GN7V-62851 or Root_GN7V-64362

1056. Root_R_2.5.1.19-RXN_p
   Root_PHOSPHO-ENOL-PYRUVATE + Root_SHIKIMATE-5P -> Root_3-ENOLPYRUVYL-SHIKIMATE-5P + Root_Pi  (compartment p)
   Genes: Root_GN7V-40920 or Root_GN7V-63136

1057. Root_R_CHORISMATE-SYNTHASE-RXN_p
   Root_3-ENOLPYRUVYL-SHIKIMATE-5P -> Root_CHORISMATE + Root_Pi  (compartment p)
   Genes: Root_GN7V-44644 or Root_GN7V-61495

1058. Root_R_ANTHRANSYN-RXN_p
   Root_CHORISMATE + Root_GLN -> Root_ANTHRANILATE + Root_GLT + Root_PROTON + Root_PYRUVATE  (compartment p)
   Genes: Root_GN7V-45120 or Root_GN7V-56903 or Root_GN7V-56264 or Root_GN7V-48501 or Root_GN7V-54463 or Root_GN7V-60775 or Root_GN7V-64325

1059. Root_R_PRTRANS-RXN_p
   Root_N-5-PHOSPHORIBOSYL-ANTHRANILATE + Root_PPI <-> Root_ANTHRANILATE + Root_PRPP  (compartment p)
   Genes: Root_GN7V-65809 or Root_GN7V-50541

1060. Root_R_ATPPHOSPHORIBOSYLTRANS-RXN_p
   Root_ATP + Root_PROTON + Root_PRPP -> Root_PHOSPHORIBOSYL-ATP + Root_PPI  (compartment p)
   Genes: Root_GN7V-41204 or Root_GN7V-47971 or Root_GN7V-56717

1061. Root_R_HISTPRATPHYD-RXN_p
   Root_PHOSPHORIBOSYL-ATP + Root_WATER -> Root_PHOSPHORIBOSYL-AMP + Root_PPI + 2 Root_PROTON  (compartment p)
   Genes: Root_GN7V-66652 or Root_GN7V-54618

1062. Root_R_HISTCYCLOHYD-RXN_p
   Root_PHOSPHORIBOSYL-AMP + Root_WATER -> Root_PHOSPHORIBOSYL-FORMIMINO-AICAR-P  (compartment p)
   Genes: Root_GN7V-66652 or Root_GN7V-54618

1063. Root_R_PRIBFAICARPISOM-RXN_p
   Root_PHOSPHORIBOSYL-FORMIMINO-AICAR-P <-> Root_PHOSPHORIBULOSYL-FORMIMINO-AICAR-P  (compartment p)
   Genes: Root_GN7V-46554 or Root_GN7V-53813 or Root_GN7V-63338

1064. Root_R_GLUTAMIDOTRANS-RXN_p
   Root_GLN + Root_PHOSPHORIBULOSYL-FORMIMINO-AICAR-P -> Root_AICAR + Root_D-ERYTHRO-IMIDAZOLE-GLYCEROL-P + Root_GLT + Root_PROTON  (compartment p)
   Genes: Root_GN7V-66383 or Root_GN7V-51782 or Root_GN7V-53206 or Root_GN7V-55705 or Root_GN7V-56518 or Root_GN7V-58892

1065. Root_R_AICARTRANSFORM-RXN_p
   Root_10-FORMYL-THF + Root_AICAR -> Root_PHOSPHORIBOSYL-FORMAMIDO-CARBOXAMIDE + Root_THF  (compartment p)
   Genes: Root_GN7V-60094 or Root_GN7V-62502

1066. Root_R_IMPCYCLOHYDROLASE-RXN_p
   Root_PHOSPHORIBOSYL-FORMAMIDO-CARBOXAMIDE -> Root_IMP + Root_WATER  (compartment p)
   Genes: Root_GN7V-60094 or Root_GN7V-62502

1067. Root_R_ADENYLOSUCCINATE-SYNTHASE-RXN_p
   Root_GTP + Root_IMP + Root_L-ASPARTATE -> Root_ADENYLOSUCC + Root_GDP + 2 Root_PROTON + Root_Pi  (compartment p)
   Genes: Root_GN7V-53115 or Root_GN7V-56821 or Root_GN7V-63355

1068. Root_R_AMPSYN-RXN_p
   Root_ADENYLOSUCC -> Root_AMP + Root_FUM  (compartment p)
   Genes: Root_GN7V-46458 or Root_GN7V-54955 or Root_GN7V-64295

1069. Root_R_ADENYL-KIN-RXN_p
   Root_AMP + Root_ATP -> 2 Root_ADP  (compartment p)
   Genes: Root_GN7V-66511 or Root_GN7V-42186 or Root_GN7V-42576 or Root_GN7V-43034 or Root_GN7V-43101 or Root_GN7V-43222 or Root_GN7V-45076 or Root_GN7V-46322 or Root_GN7V-46627 or Root_GN7V-47378 or Root_GN7V-47649 or Root_GN7V-47889 or Root_GN7V-56104 or Root_GN7V-58443 or Root_GN7V-58456 or Root_GN7V-60018 or Root_GN7V-62314 or Root_GN7V-63430 or Root_GN7V-63706 or Root_GN7V-64152

1070. Root_R_CDPKIN-RXN_p
   Root_ATP + Root_CDP <-> Root_ADP + Root_CTP  (compartment p)
   Genes: Root_GN7V-52215 or Root_GN7V-45814 or Root_GN7V-63860 or Root_GN7V-56959

1071. Root_R_GDPKIN-RXN_p
   Root_ATP + Root_GDP <-> Root_ADP + Root_GTP  (compartment p)
   Genes: Root_GN7V-52215 or Root_GN7V-56959

1072. Root_R_PEPDEPHOS-RXN_p
   Root_ADP + Root_PHOSPHO-ENOL-PYRUVATE + Root_PROTON -> Root_ATP + Root_PYRUVATE  (compartment p)
   Genes: Root_GN7V-61371 or Root_GN7V-45782 or Root_GN7V-57101 or Root_GN7V-60279 or Root_GN7V-62821 or Root_GN7V-56812 or Root_GN7V-44387 or Root_GN7V-55915 or Root_GN7V-61721 or Root_GN7V-49766 or Root_GN7V-59270 or Root_GN7V-43480 or Root_GN7V-49119 or Root_GN7V-61073 or Root_GN7V-53913 or Root_GN7V-48333 or Root_GN7V-42312 or Root_GN7V-60240 or Root_GN7V-54240 or Root_GN7V-53932 or Root_GN7V-44234 or Root_GN7V-47703 or Root_GN7V-59698 or Root_GN7V-47290 or Root_GN7V-62456 or Root_GN7V-41536 or Root_GN7V-53109 or Root_GN7V-52693 or Root_GN7V-46462 or Root_GN7V-66392 or Root_GN7V-66640

1073. Root_R_2.7.1.148-RXN_p
   Root_4-CYTIDINE-5-DIPHOSPHO-2-C + Root_ATP -> Root_2-PHOSPHO-4-CYTIDINE-5-DIPHOSPHO-2-C-MET + Root_ADP + Root_PROTON  (compartment p)
   Genes: Root_GN7V-40941 or Root_GN7V-52484 or Root_GN7V-60062

1074. Root_R_RXN0-302_p
   Root_2-PHOSPHO-4-CYTIDINE-5-DIPHOSPHO-2-C-MET -> Root_2C-METH-D-ERYTHRITOL-CYCLODIPHOSPHATE + Root_CMP  (compartment p)
   Genes: Root_GN7V-56529 or Root_GN7V-57847

1075. Root_R_RXN0-882_p
   Root_2C-METH-D-ERYTHRITOL-CYCLODIPHOSPHATE + Root_PROTON + 2 Root_Reduced-ferredoxins -> Root_HYDROXY-METHYL-BUTENYL-DIP + 2 Root_Oxidized-ferredoxins + Root_WATER  (compartment p)
   Genes: Root_GN7V-46685 or Root_GN7V-56149

1076. Root_R_RXN0-884-NAD_p
   Root_HYDROXY-METHYL-BUTENYL-DIP + Root_NADH + Root_PROTON -> Root_CPD-4211 + Root_NAD + Root_WATER  (compartment p)
   Genes: Root_GN7V-51486 or Root_GN7V-58447

1077. Root_R_GPPSYN-RXN_p
   Root_CPD-4211 + Root_DELTA3-ISOPENTENYL-PP -> Root_GERANYL-PP + Root_PPI  (compartment p)
   Genes: Root_GN7V-64966 or Root_GN7V-42704 or Root_GN7V-44331 or Root_GN7V-45670 or Root_GN7V-45865 or Root_GN7V-50648 or Root_GN7V-56020 or Root_GN7V-60540 or Root_GN7V-60750

1078. Root_R_FPPSYN-RXN_p
   Root_DELTA3-ISOPENTENYL-PP + Root_GERANYL-PP -> Root_FARNESYL-PP + Root_PPI  (compartment p)
   Genes: Root_GN7V-42704 or Root_GN7V-50648 or Root_GN7V-56020 or Root_GN7V-60540 or Root_GN7V-60750

1079. Root_R_FARNESYLTRANSTRANSFERASE-RXN_p
   Root_DELTA3-ISOPENTENYL-PP + Root_FARNESYL-PP -> Root_GERANYLGERANYL-PP + Root_PPI  (compartment p)
   Genes: Root_GN7V-62203 or Root_GN7V-54341 or Root_GN7V-49965 or Root_GN7V-51775 or Root_GN7V-53459 or Root_GN7V-63605 or Root_GN7V-50523 or Root_GN7V-62846 or Root_GN7V-61139 or Root_GN7V-47377

1080. Root_R_RXN-7658_p
   Root_GERANYLGERANYL-PP + Root_NADPH + Root_PROTON -> Root_CPD-7002 + Root_NADP  (compartment p)

1081. Root_R_RXN-7659_p
   Root_CPD-7002 + Root_NADPH + Root_PROTON -> Root_CPD-7003 + Root_NADP  (compartment p)

1082. Root_R_RXN-7660_p
   Root_CPD-7003 + Root_NADPH + Root_PROTON -> Root_NADP + Root_PHYTYL-PYROPHOSPHATE  (compartment p)

1083. Root_R_1.18.1.2-RXN_p
   Root_NADP + Root_PROTON + 2 Root_Reduced-ferredoxins <-> Root_NADPH + 2 Root_Oxidized-ferredoxins  (compartment p)
   Genes: Root_GN7V-54359 or Root_GN7V-40932 or Root_GN7V-58700 or Root_GN7V-42256 or Root_GN7V-51716 or Root_GN7V-52078

1084. Root_R_ACETOLACTREDUCTOISOM-RXN_p
   Root_2-ACETO-LACTATE + Root_NADPH + Root_PROTON -> Root_CPD-13357 + Root_NADP  (compartment p)
   Genes: Root_GN7V-57181 or Root_GN7V-50702 or Root_GN7V-43829 or Root_GN7V-61805 or Root_GN7V-61743

1085. Root_R_DIHYDROXYISOVALDEHYDRAT-RXN_p
   Root_CPD-13357 -> Root_2-KETO-ISOVALERATE + Root_WATER  (compartment p)
   Genes: Root_GN7V-56374

1086. Root_R_2-ISOPROPYLMALATESYN-RXN_p
   Root_2-KETO-ISOVALERATE + Root_ACETYL-COA + Root_WATER -> Root_3-CARBOXY-3-HYDROXY-ISOCAPROATE + Root_CO-A + Root_PROTON  (compartment p)
   Genes: Root_GN7V-42024 or Root_GN7V-51763 or Root_GN7V-52762 or Root_GN7V-54206 or Root_GN7V-54743 or Root_GN7V-60197 or Root_GN7V-61463 or Root_GN7V-63964

1087. Root_R_3-ISOPROPYLMALISOM-RXN_p
   Root_3-CARBOXY-3-HYDROXY-ISOCAPROATE -> Root_CPD-9451 + Root_WATER  (compartment p)
   Genes: Root_GN7V-58396 or Root_GN7V-49640 or Root_GN7V-53960 or Root_GN7V-42494 or Root_GN7V-53723 or Root_GN7V-56522 or Root_GN7V-62270

1088. Root_R_RXN-8991_p
   Root_CPD-9451 + Root_WATER -> Root_2-D-THREO-HYDROXY-3-CARBOXY-ISOCAPROATE  (compartment p)
   Genes: Root_GN7V-58396 or Root_GN7V-49640 or Root_GN7V-53960 or Root_GN7V-42494 or Root_GN7V-53723 or Root_GN7V-56522 or Root_GN7V-62270

1089. Root_R_3-ISOPROPYLMALDEHYDROG-RXN_p
   Root_2-D-THREO-HYDROXY-3-CARBOXY-ISOCAPROATE + Root_NAD -> Root_CPD-7100 + Root_NADH + Root_PROTON  (compartment p)
   Genes: Root_GN7V-52900 or Root_GN7V-53162 or Root_GN7V-61498

1090. Root_R_RXN-7800_p
   Root_CPD-7100 + Root_PROTON -> Root_2K-4CH3-PENTANOATE + Root_CARBON-DIOXIDE  (compartment p)

1091. Root_R_BRANCHED-CHAINAMINOTRANSFERLEU-RXN_p
   Root_2-KETOGLUTARATE + Root_LEU <-> Root_2K-4CH3-PENTANOATE + Root_GLT  (compartment p)
   Genes: Root_GN7V-58225 or Root_GN7V-60402 or Root_GN7V-44799 or Root_GN7V-49177 or Root_GN7V-55037 or Root_GN7V-52377 or Root_GN7V-50553 or Root_GN7V-55183 or Root_GN7V-60034 or Root_GN7V-64082 or Root_GN7V-42853 or Root_GN7V-66781 or Root_GN7V-55135 or Root_GN7V-61045

1092. Root_R_ASPAMINOTRANS-RXN_p
   Root_2-KETOGLUTARATE + Root_L-ASPARTATE <-> Root_GLT + Root_OXALACETIC_ACID  (compartment p)
   Genes: Root_GN7V-55492 or Root_GN7V-63780 or Root_GN7V-48344 or Root_GN7V-50509 or Root_GN7V-62172 or Root_GN7V-48800 or Root_GN7V-43846 or Root_GN7V-49869 or Root_GN7V-49377 or Root_GN7V-47897 or Root_GN7V-47759 or Root_GN7V-47635 or Root_GN7V-61625 or Root_GN7V-50050 or Root_GN7V-42854 or Root_GN7V-64674

1093. Root_R_BRANCHED-CHAINAMINOTRANSFERILEU-RXN_p
   Root_2-KETOGLUTARATE + Root_ILE <-> Root_2-KETO-3-METHYL-VALERATE + Root_GLT  (compartment p)
   Genes: Root_GN7V-55135 or Root_GN7V-61045

1094. Root_R_BRANCHED-CHAINAMINOTRANSFERVAL-RXN_p
   Root_2-KETOGLUTARATE + Root_VAL <-> Root_2-KETO-ISOVALERATE + Root_GLT  (compartment p)
   Genes: Root_GN7V-55135 or Root_GN7V-61045

1095. Root_R_GLURS-RXN_p
   Root_ATP + Root_GLT-tRNAs + Root_GLT + Root_PROTON -> Root_AMP + Root_Charged-GLT-tRNAs + Root_PPI  (compartment p)
   Genes: Root_GN7V-66667 or Root_GN7V-40866 or Root_GN7V-41380 or Root_GN7V-50443 or Root_GN7V-52622 or Root_GN7V-61448

1096. Root_R_GLUTRNAREDUCT-RXN_p
   Root_Charged-GLT-tRNAs + Root_NADPH -> Root_GLT-tRNAs + Root_GLUTAMATE-1-SEMIALDEHYDE + Root_NADP  (compartment p)
   Genes: Root_GN7V-40534 or Root_GN7V-45079 or Root_GN7V-55107 or Root_GN7V-58039 or Root_GN7V-59690 or Root_GN7V-60520

1097. Root_R_GSAAMINOTRANS-RXN_p
   Root_GLUTAMATE-1-SEMIALDEHYDE -> Root_5-AMINO-LEVULINATE  (compartment p)
   Genes: Root_GN7V-44257 or Root_GN7V-46893 or Root_GN7V-51824

1098. Root_R_PORPHOBILSYNTH-RXN_p
   2 Root_5-AMINO-LEVULINATE -> Root_PORPHOBILINOGEN + Root_PROTON + 2 Root_WATER  (compartment p)
   Genes: Root_GN7V-53430 or Root_GN7V-59580

1099. Root_R_OHMETHYLBILANESYN-RXN_p
   4 Root_PORPHOBILINOGEN + Root_WATER -> 4 Root_AMMONIUM + Root_HYDROXYMETHYLBILANE  (compartment p)
   Genes: Root_GN7V-49117 or Root_GN7V-51835 or Root_GN7V-60738 or Root_GN7V-61748

1100. Root_R_GLUTAMINESYN-RXN_p
   Root_AMMONIUM + Root_ATP + Root_GLT -> Root_ADP + Root_GLN + Root_PROTON + Root_Pi  (compartment p)
   Genes: Root_GN7V-47920 or Root_GN7V-50185 or Root_GN7V-50283 or Root_GN7V-53236 or Root_GN7V-55666 or Root_GN7V-56667 or Root_GN7V-56833 or Root_GN7V-56947 or Root_GN7V-57534 or Root_GN7V-60144 or Root_GN7V-61211 or Root_GN7V-61885 or Root_GN7V-63540 or Root_GN7V-63589

1101. Root_R_PHOSGLYPHOS-RXN_p
   Root_ATP + Root_G3P <-> Root_ADP + Root_DPG  (compartment p)
   Genes: Root_GN7V-41144 or Root_GN7V-48188 or Root_GN7V-48876 or Root_GN7V-51855 or Root_GN7V-54103 or Root_GN7V-62886

1102. Root_R_GAPOXNPHOSPHN-RXN_p
   Root_GAP + Root_NAD + Root_Pi <-> Root_DPG + Root_NADH + Root_PROTON  (compartment p)
   Genes: Root_GN7V-46171 or Root_GN7V-44444 or Root_GN7V-54075 or Root_GN7V-57445 or Root_GN7V-53553 or Root_GN7V-66521 or Root_GN7V-45370 or Root_GN7V-47655 or Root_GN7V-49632 or Root_GN7V-51082 or Root_GN7V-51273 or Root_GN7V-56340 or Root_GN7V-58526 or Root_GN7V-58711 or Root_GN7V-59014 or Root_GN7V-60975

1103. Root_R_GLUTAMATE-SYNTHASE-NADH-RXN_p
   Root_2-KETOGLUTARATE + Root_GLN + Root_NADH + Root_PROTON -> 2 Root_GLT + Root_NAD  (compartment p)
   Genes: Root_GN7V-65341 or Root_GN7V-66680 or Root_GN7V-42819 or Root_GN7V-44822 or Root_GN7V-47186 or Root_GN7V-47993

1104. Root_R_GLUTCYSLIG-RXN_p
   Root_ATP + Root_CYS + Root_GLT -> Root_ADP + Root_L-GAMMA-GLUTAMYLCYSTEINE + Root_PROTON + Root_Pi  (compartment p)
   Genes: Root_GN7V-42793 or Root_GN7V-51445 or Root_GN7V-54360 or Root_GN7V-59722

1105. Root_R_2.3.1.180-RXN_p
   Root_ACETYL-COA + Root_MALONYL-ACP + Root_PROTON -> Root_Acetoacetyl-ACPs + Root_CARBON-DIOXIDE + Root_CO-A  (compartment p)
   Genes: Root_GN7V-50614 or Root_GN7V-56900 or Root_GN7V-42109

1106. Root_R_RXN-9514_p
   Root_Acetoacetyl-ACPs + Root_NADPH + Root_PROTON -> Root_Beta-3-hydroxybutyryl-ACPs + Root_NADP  (compartment p)

1107. Root_R_4.2.1.58-RXN_p
   Root_Beta-3-hydroxybutyryl-ACPs -> Root_Crotonyl-ACPs + Root_WATER  (compartment p)
   Genes: Root_GN7V-50499 or Root_GN7V-53944 or Root_GN7V-64691 or Root_GN7V-66817 or Root_GN7V-67236

1108. Root_R_RXN-9657_p
   Root_Crotonyl-ACPs + Root_NADH + Root_PROTON -> Root_Butanoyl-ACPs + Root_NAD  (compartment p)
   Genes: Root_GN7V-46389 or Root_GN7V-45053 or Root_GN7V-40755 or Root_GN7V-51787

1109. Root_R_RXN-9516_p
   Root_Butanoyl-ACPs + Root_MALONYL-ACP + Root_PROTON -> Root_3-oxo-hexanoyl-ACPs + Root_ACP + Root_CARBON-DIOXIDE  (compartment p)
   Genes: Root_GN7V-56671 or Root_GN7V-63542 or Root_GN7V-67204

1110. Root_R_RXN-9518_p
   Root_3-oxo-hexanoyl-ACPs + Root_NADPH + Root_PROTON -> Root_NADP + Root_R-3-hydroxyhexanoyl-ACPs  (compartment p)

1111. Root_R_6PGLUCONDEHYDROG-RXN_p
   Root_CPD-2961 + Root_NADP -> Root_CARBON-DIOXIDE + Root_NADPH + Root_RIBULOSE-5P  (compartment p)

1112. Root_R_AIRCARBOXY-RXN_p
   Root_5-PHOSPHORIBOSYL-5-AMINOIMIDAZOLE + Root_CARBON-DIOXIDE -> Root_PHOSPHORIBOSYL-CARBOXY-AMINOIMIDAZOLE + 2 Root_PROTON  (compartment p)
   Genes: Root_GN7V-44135 or Root_GN7V-61615

1113. Root_R_SAICARSYN-RXN_p
   Root_ATP + Root_L-ASPARTATE + Root_PHOSPHORIBOSYL-CARBOXY-AMINOIMIDAZOLE -> Root_ADP + Root_P-RIBOSYL-4-SUCCCARB-AMINOIMIDAZOLE + Root_PROTON + Root_Pi  (compartment p)
   Genes: Root_GN7V-43873 or Root_GN7V-64051

1114. Root_R_AICARSYN-RXN_p
   Root_P-RIBOSYL-4-SUCCCARB-AMINOIMIDAZOLE -> Root_AICAR + Root_FUM  (compartment p)
   Genes: Root_GN7V-46458 or Root_GN7V-54955 or Root_GN7V-64295

1115. Root_R_2.7.7.60-RXN_p
   Root_2-C-METHYL-D-ERYTHRITOL-4-PHOSPHATE + Root_CTP + Root_PROTON -> Root_4-CYTIDINE-5-DIPHOSPHO-2-C + Root_PPI  (compartment p)
   Genes: Root_GN7V-54067

1116. Root_R_INORGPYROPHOSPHAT-RXN_p
   Root_PPI + Root_WATER -> Root_PROTON + 2 Root_Pi  (compartment p)
   Genes: Root_GN7V-46444 or Root_GN7V-49466 or Root_GN7V-46090 or Root_GN7V-64113 or Root_GN7V-62885 or Root_GN7V-45335 or Root_GN7V-56475 or Root_GN7V-59272 or Root_GN7V-47792 or Root_GN7V-47565 or Root_GN7V-47076 or Root_GN7V-53102 or Root_GN7V-53619 or Root_GN7V-65081 or Root_GN7V-65632 or Root_GN7V-66359 or Root_GN7V-41666 or Root_GN7V-42119 or Root_GN7V-43763 or Root_GN7V-45923 or Root_GN7V-49114 or Root_GN7V-49735 or Root_GN7V-50412 or Root_GN7V-51924 or Root_GN7V-52041 or Root_GN7V-52653 or Root_GN7V-52861 or Root_GN7V-54500 or Root_GN7V-55259 or Root_GN7V-55782 or Root_GN7V-56148 or Root_GN7V-56190 or Root_GN7V-56434 or Root_GN7V-58080 or Root_GN7V-59401 or Root_GN7V-59535 or Root_GN7V-60217 or Root_GN7V-60448 or Root_GN7V-60665 or Root_GN7V-61407 or Root_GN7V-63272 or Root_GN7V-64459

1117. Root_R_ACETOLACTSYN-RXN_p
   Root_PROTON + 2 Root_PYRUVATE -> Root_2-ACETO-LACTATE + Root_CARBON-DIOXIDE  (compartment p)
   Genes: Root_GN7V-57156 or Root_GN7V-55556 or Root_GN7V-42859 or Root_GN7V-57108 or Root_GN7V-54781 or Root_GN7V-48566 or Root_GN7V-48544

1118. Root_R_RIBULOSE-BISPHOSPHATE-CARBOXYLASE-RXN_p
   Root_CARBON-DIOXIDE + Root_D-RIBULOSE-15-P2 + Root_WATER -> 2 Root_G3P + 2 Root_PROTON  (compartment p)
   Genes: Root_GN7V-41340 or Root_GN7V-44498 or Root_GN7V-45417 or Root_GN7V-46152 or Root_GN7V-46208 or Root_GN7V-46977 or Root_GN7V-49145 or Root_GN7V-49914 or Root_GN7V-52285 or Root_GN7V-55537 or Root_GN7V-56344 or Root_GN7V-63349

1119. Root_R_3PGAREARR-RXN_p
   Root_2-PG <-> Root_G3P  (compartment p)
   Genes: Root_GN7V-41742 or Root_GN7V-62483 or Root_GN7V-45448

1120. Root_R_PGLYCDEHYDROG-RXN_p
   Root_G3P + Root_NAD <-> Root_3-P-HYDROXYPYRUVATE + Root_NADH + Root_PROTON  (compartment p)
   Genes: Root_GN7V-44543 or Root_GN7V-48681 or Root_GN7V-56612 or Root_GN7V-60466 or Root_GN7V-63161

1121. Root_R_PSERTRANSAM-RXN_p
   Root_3-P-HYDROXYPYRUVATE + Root_GLT -> Root_2-KETOGLUTARATE + Root_3-P-SERINE  (compartment p)
   Genes: Root_GN7V-66217 or Root_GN7V-40719 or Root_GN7V-59955 or Root_GN7V-62985

1122. Root_R_GLUTAMATE-SYNTHASE-FERREDOXIN-RXN_p
   Root_2-KETOGLUTARATE + Root_GLN + 2 Root_PROTON + 2 Root_Reduced-ferredoxins -> 2 Root_GLT + 2 Root_Oxidized-ferredoxins  (compartment p)
   Genes: Root_GN7V-61857 or Root_GN7V-43205

1123. Root_R_HISTAMINOTRANS-RXN_p
   Root_GLT + Root_IMIDAZOLE-ACETOL-P -> Root_2-KETOGLUTARATE + Root_L-HISTIDINOL-P  (compartment p)
   Genes: Root_GN7V-50429

1124. Root_R_PREPHENATE-TRANSAMINE-RXN_p
   Root_2-KETOGLUTARATE + Root_CPD-659 <-> Root_GLT + Root_PREPHENATE  (compartment p)
   Genes: Root_GN7V-55492 or Root_GN7V-63780 or Root_GN7V-48344 or Root_GN7V-50509 or Root_GN7V-62172 or Root_GN7V-48800

1125. Root_R_PROLINE-MULTI_p
   Root_ATP + Root_GLT + Root_NADPH + Root_PROTON -> Root_ADP + Root_L-GLUTAMATE_GAMMA-SEMIALDEHYDE + Root_NADP + Root_Pi  (compartment p)

1126. Root_R_SPONTPRO-RXN_p
   Root_L-DELTA1-PYRROLINE_5-CARBOXYLATE + Root_PROTON + Root_WATER <-> Root_L-GLUTAMATE_GAMMA-SEMIALDEHYDE  (compartment p)

1127. Root_R_GLU6PDEHYDROG-RXN_p
   Root_GLC-6-P + Root_NADP -> Root_D-6-P-GLUCONO-DELTA-LACTONE + Root_NADPH + Root_PROTON  (compartment p)
   Genes: Root_GN7V-45131 or Root_GN7V-46335 or Root_GN7V-47220 or Root_GN7V-49684 or Root_GN7V-53637 or Root_GN7V-55001 or Root_GN7V-57152 or Root_GN7V-60757 or Root_GN7V-61008 or Root_GN7V-63790

1128. Root_R_6PGLUCONOLACT-RXN_p
   Root_D-6-P-GLUCONO-DELTA-LACTONE + Root_WATER -> Root_CPD-2961 + Root_PROTON  (compartment p)
   Genes: Root_GN7V-43815 or Root_GN7V-46258 or Root_GN7V-53560 or Root_GN7V-59532 or Root_GN7V-60776 or Root_GN7V-63712

1129. Root_R_ACETOOHBUTREDUCTOISOM-RXN_p
   Root_2-ACETO-2-HYDROXY-BUTYRATE + Root_NADPH + Root_PROTON -> Root_1-KETO-2-METHYLVALERATE + Root_NADP  (compartment p)

1130. Root_R_DIHYDROXYMETVALDEHYDRAT-RXN_p
   Root_1-KETO-2-METHYLVALERATE -> Root_2-KETO-3-METHYL-VALERATE + Root_WATER  (compartment p)

1131. Root_R_3.1.2.14-RXN_p
   Root_Oleoyl-ACPs + Root_WATER -> Root_ACP + Root_OLEATE-CPD + Root_PROTON  (compartment p)
   Genes: Root_GN7V-58550 or Root_GN7V-63640 or Root_GN7V-57616 or Root_GN7V-60234 or Root_GN7V-46107 or Root_GN7V-62767 or Root_GN7V-48299 or Root_GN7V-48470 or Root_GN7V-54418 or Root_GN7V-59092 or Root_GN7V-52771 or Root_GN7V-40651

1132. Root_R_MALONYL-COA-ACP-TRANSACYL-RXN_p
   Root_ACP + Root_MALONYL-COA -> Root_CO-A + Root_MALONYL-ACP  (compartment p)
   Genes: Root_GN7V-66194 or Root_GN7V-52895 or Root_GN7V-62419

1133. Root_R_ACETATE--COA-LIGASE-RXN_p
   Root_ACET + Root_ATP + Root_CO-A -> Root_ACETYL-COA + Root_AMP + Root_PPI  (compartment p)
   Genes: Root_GN7V-64443 or Root_GN7V-64134 or Root_GN7V-62579 or Root_GN7V-55356 or Root_GN7V-54760 or Root_GN7V-64601 or Root_GN7V-66135 or Root_GN7V-66698 or Root_GN7V-45324 or Root_GN7V-45906 or Root_GN7V-48352 or Root_GN7V-52612 or Root_GN7V-53208 or Root_GN7V-61052

1134. Root_R_ACETYL-COA-CARBOXYLTRANSFER-RXN_p
   Root_ACETYL-COA + Root_ATP + Root_HCO3 -> Root_ADP + Root_MALONYL-COA + Root_PROTON + Root_Pi  (compartment p)
   Genes: Root_GN7V-45360 or Root_GN7V-61331 or Root_GN7V-48703 or Root_GN7V-53174 or Root_GN7V-42384 or Root_GN7V-64177 or Root_GN7V-63156 or Root_GN7V-44892 or Root_GN7V-62788 or Root_GN7V-42756 or Root_GN7V-54808 or Root_GN7V-41209 or Root_GN7V-58839 or Root_GN7V-46696 or Root_GN7V-64824 or Root_GN7V-65108 or Root_GN7V-66203 or Root_GN7V-66686 or Root_GN7V-66858 or Root_GN7V-66982

1135. Root_R_RXN-9632_p
   Root_MALONYL-COA + Root_PROTON + Root_Palmitoyl-ACPs -> Root_3-oxo-stearoyl-ACPs + Root_CARBON-DIOXIDE + Root_CO-A  (compartment p)

1136. Root_R_RXN-9633_p
   Root_3-oxo-stearoyl-ACPs + Root_NADPH + Root_PROTON -> Root_NADP + Root_R-3-hydroxystearoyl-ACPs  (compartment p)

1137. Root_R_MALIC-NADP-RXN_p
   Root_MAL + Root_NADP -> Root_CARBON-DIOXIDE + Root_NADPH + Root_PYRUVATE  (compartment p)
   Genes: Root_GN7V-66052 or Root_GN7V-42245 or Root_GN7V-44256 or Root_GN7V-51054 or Root_GN7V-52713 or Root_GN7V-53121 or Root_GN7V-54579 or Root_GN7V-54855 or Root_GN7V-56733 or Root_GN7V-57208 or Root_GN7V-57420 or Root_GN7V-58296 or Root_GN7V-62030 or Root_GN7V-63610

1138. Root_R_RXN0-5224_p
   Root_HCO3 + Root_PROTON <-> Root_CARBON-DIOXIDE + Root_WATER  (compartment p)

1139. Root_R_Alpha-Linolenoyl-ACP-hydrolase_p
   Root_Linolenoyl-ACPs + Root_WATER -> Root_ACP + Root_LINOLENIC_ACID + Root_PROTON  (compartment p)

1140. Root_R_ACETOOHBUTSYN-RXN_p
   Root_2-OXOBUTANOATE + Root_PROTON + Root_PYRUVATE -> Root_2-ACETO-2-HYDROXY-BUTYRATE + Root_CARBON-DIOXIDE  (compartment p)

1141. Root_R_ASPARTATE-SEMIALDEHYDE-DEHYDROGENASE-RXN_p
   Root_L-BETA-ASPARTYL-P + Root_NADPH + Root_PROTON -> Root_L-ASPARTATE-SEMIALDEHYDE + Root_NADP + Root_Pi  (compartment p)
   Genes: Root_GN7V-45187 or Root_GN7V-50871

1142. Root_R_DIHYDRODIPICSYN-RXN_p
   Root_L-ASPARTATE-SEMIALDEHYDE + Root_PYRUVATE -> Root_2-3-DIHYDRODIPICOLINATE + Root_PROTON + 2 Root_WATER  (compartment p)
   Genes: Root_GN7V-58264 or Root_GN7V-47804 or Root_GN7V-46484 or Root_GM-DAPA

1143. Root_R_DIHYDROPICRED-RXN-(NADP)_p
   Root_2-3-DIHYDRODIPICOLINATE + Root_NADPH + Root_PROTON -> Root_DELTA1-PIPERIDEINE-2-6-DICARBOXYLATE + Root_NADP  (compartment p)
   Genes: Root_GN7V-41862 or Root_GN7V-56626

1144. Root_R_RXN-7737_p
   Root_2-KETOGLUTARATE + Root_LL-DIAMINOPIMELATE <-> Root_DELTA1-PIPERIDEINE-2-6-DICARBOXYLATE + Root_GLT + Root_PROTON + Root_WATER  (compartment p)
   Genes: Root_GN7V-42272 or Root_GN7V-43216 or Root_GN7V-50689 or Root_GN7V-55420 or Root_GN7V-58852 or Root_GN7V-63965

1145. Root_R_PRPPAMIDOTRANS-RXN_p
   Root_5-P-BETA-D-RIBOSYL-AMINE + Root_GLT + Root_PPI <-> Root_GLN + Root_PRPP + Root_WATER  (compartment p)
   Genes: Root_GN7V-43293 or Root_GN7V-44216 or Root_GN7V-44908 or Root_GN7V-46779 or Root_GN7V-62280

1146. Root_R_CARBPSYN-RXN_p
   2 Root_ATP + Root_GLN + Root_HCO3 + Root_WATER -> 2 Root_ADP + Root_CARBAMOYL-P + Root_GLT + 2 Root_PROTON + Root_Pi  (compartment p)
   Genes: Root_GN7V-62829 or Root_GN7V-62090 or Root_GN7V-64537 or Root_GN7V-65751 or Root_GN7V-65991 or Root_GN7V-43803 or Root_GN7V-46118 or Root_GN7V-48118 or Root_GN7V-49924

1147. Root_R_ASPCARBTRANS-RXN_p
   Root_CARBAMOYL-P + Root_L-ASPARTATE -> Root_CARBAMYUL-L-ASPARTATE + Root_PROTON + Root_Pi  (compartment p)
   Genes: Root_GN7V-41152 or Root_GN7V-41719 or Root_GN7V-48279 or Root_GN7V-49752 or Root_GN7V-57256

1148. Root_R_DIHYDROOROT-RXN_p
   Root_CARBAMYUL-L-ASPARTATE + Root_PROTON -> Root_DI-H-OROTATE + Root_WATER  (compartment p)
   Genes: Root_GN7V-40596 or Root_GN7V-55078 or Root_GN7V-59501

1149. Root_R_CYSTATHIONINE-BETA-LYASE-RXN_p
   Root_L-CYSTATHIONINE + Root_WATER -> Root_AMMONIUM + Root_HOMO-CYS + Root_PYRUVATE  (compartment p)
   Genes: Root_GN7V-49351 or Root_GN7V-43158 or Root_GN7V-41494

1150. Root_R_HOMOCYSMETB12-RXN_p
   Root_5-METHYL-THF + Root_HOMO-CYS -> Root_MET + Root_THF  (compartment p)

1151. Root_R_GLYOHMETRANS-RXN_p
   Root_SER + Root_THF <-> Root_GLY + Root_METHYLENE-THF + Root_WATER  (compartment p)
   Genes: Root_GN7V-64595 or Root_GN7V-65272 or Root_GN7V-66551 or Root_GN7V-41277 or Root_GN7V-43993 or Root_GN7V-46375 or Root_GN7V-47833 or Root_GN7V-48482 or Root_GN7V-51431 or Root_GN7V-52617 or Root_GN7V-52972 or Root_GN7V-54123 or Root_GN7V-56574 or Root_GN7V-59189 or Root_GN7V-60271 or Root_GN7V-61285 or Root_GN7V-63027 or Root_GN7V-63134 or Root_GN7V-63905

1152. Root_R_GLYRIBONUCSYN-RXN_p
   Root_5-P-BETA-D-RIBOSYL-AMINE + Root_ATP + Root_GLY -> Root_5-PHOSPHO-RIBOSYL-GLYCINEAMIDE + Root_ADP + Root_PROTON + Root_Pi  (compartment p)
   Genes: Root_GN7V-62561

1153. Root_R_GART-RXN_p
   Root_10-FORMYL-THF + Root_5-PHOSPHO-RIBOSYL-GLYCINEAMIDE -> Root_5-P-RIBOSYL-N-FORMYLGLYCINEAMIDE + Root_PROTON + Root_THF  (compartment p)
   Genes: Root_GN7V-41026 or Root_GN7V-60562

1154. Root_R_FGAMSYN-RXN_p
   Root_5-P-RIBOSYL-N-FORMYLGLYCINEAMIDE + Root_ATP + Root_GLN + Root_WATER -> Root_5-PHOSPHORIBOSYL-N-FORMYLGLYCINEAMIDINE + Root_ADP + Root_GLT + Root_PROTON + Root_Pi  (compartment p)
   Genes: Root_GN7V-41482 or Root_GN7V-62478

1155. Root_R_AIRS-RXN_p
   Root_5-PHOSPHORIBOSYL-N-FORMYLGLYCINEAMIDINE + Root_ATP -> Root_5-PHOSPHORIBOSYL-5-AMINOIMIDAZOLE + Root_ADP + Root_PROTON + Root_Pi  (compartment p)
   Genes: Root_GN7V-55901 or Root_GN7V-58031

1156. Root_R_CARBOXYCYCLOHEXADIENYL-DEHYDRATASE-RXN_p
   Root_CPD-659 + Root_PROTON -> Root_CARBON-DIOXIDE + Root_PHE + Root_WATER  (compartment p)
   Genes: Root_GN7V-58461 or Root_GN7V-49901 or Root_GN7V-55378 or Root_GN7V-54728 or Root_GN7V-52589 or Root_GN7V-55523 or Root_GN7V-55750 or Root_GN7V-60648 or Root_GN7V-65444 or Root_GN7V-43360 or Root_GN7V-45036

1157. Root_R_DAHPSYN-RXN_p
   Root_ERYTHROSE-4P + Root_PHOSPHO-ENOL-PYRUVATE + Root_WATER -> Root_3-DEOXY-D-ARABINO-HEPTULOSONATE-7-P + Root_Pi  (compartment p)
   Genes: Root_GN7V-41038 or Root_GN7V-48419 or Root_GN7V-60346 or Root_GN7V-63304

1158. Root_R_3-DEHYDROQUINATE-SYNTHASE-RXN_p
   Root_3-DEOXY-D-ARABINO-HEPTULOSONATE-7-P -> Root_DEHYDROQUINATE + Root_Pi  (compartment p)
   Genes: Root_GN7V-40488 or Root_GN7V-40498

1159. Root_R_3-DEHYDROQUINATE-DEHYDRATASE-RXN_p
   Root_DEHYDROQUINATE -> Root_3-DEHYDRO-SHIKIMATE + Root_WATER  (compartment p)
   Genes: Root_GN7V-52609 or Root_GN7V-58930 or Root_GN7V-59393 or Root_GN7V-63374 or Root_GN7V-64219

1160. Root_R_SHIKIMATE-5-DEHYDROGENASE-RXN_p
   Root_3-DEHYDRO-SHIKIMATE + Root_NADPH + Root_PROTON -> Root_NADP + Root_SHIKIMATE  (compartment p)
   Genes: Root_GN7V-58930 or Root_GN7V-59393 or Root_GN7V-52609 or Root_GN7V-63374 or Root_GN7V-64219

1161. Root_R_RXN-5682_p
   Root_CPD-659 + Root_NADP -> Root_CARBON-DIOXIDE + Root_NADPH + Root_TYR  (compartment p)
   Genes: Root_GN7V-41946 or Root_GN7V-42156 or Root_GN7V-45388 or Root_GN7V-45390 or Root_GN7V-46738 or Root_GN7V-54515 or Root_GN7V-55832 or Root_GN7V-56715

1162. Root_R_DXPREDISOM-RXN_p
   Root_DEOXYXYLULOSE-5P + Root_NADPH + Root_PROTON -> Root_2-C-METHYL-D-ERYTHRITOL-4-PHOSPHATE + Root_NADP  (compartment p)
   Genes: Root_GN7V-44070 or Root_GN7V-52983 or Root_GN7V-42877 or Root_GN7V-56658 or Root_GN7V-62735

1163. Root_R_GLUTATHIONE-REDUCT-NADPH-RXN_p
   Root_NADPH + Root_OXIDIZED-GLUTATHIONE + Root_PROTON -> 2 Root_GLUTATHIONE + Root_NADP  (compartment p)
   Genes: Root_GN7V-65802 or Root_GN7V-67290 or Root_GN7V-43768 or Root_GN7V-49552 or Root_GN7V-51135 or Root_GN7V-58185 or Root_GN7V-60196

1164. Root_R_1.8.4.9-RXN_p
   Root_APS + 2 Root_GLUTATHIONE -> Root_AMP + Root_OXIDIZED-GLUTATHIONE + 2 Root_PROTON + Root_SO3  (compartment p)

1165. Root_R_DIAMINOPIMDECARB-RXN_p
   Root_MESO-DIAMINOPIMELATE + Root_PROTON -> Root_CARBON-DIOXIDE + Root_LYS  (compartment p)
   Genes: Root_GN7V-48527 or Root_GN7V-49007 or Root_GN7V-52951 or Root_GN7V-58859

1166. Root_R_DXS-RXN_p
   Root_GAP + Root_PROTON + Root_PYRUVATE -> Root_CARBON-DIOXIDE + Root_DEOXYXYLULOSE-5P  (compartment p)
   Genes: Root_GN7V-41974 or Root_GN7V-44070 or Root_GN7V-48057 or Root_GN7V-48821 or Root_GN7V-49960 or Root_GN7V-52983 or Root_GN7V-53395 or Root_GN7V-55079 or Root_GN7V-55866 or Root_GN7V-57751 or Root_GN7V-60312 or Root_GN7V-62289 or Root_GN7V-63125

1167. Root_R_GLYOXYLATE-REDUCTASE-NADP+-RXN_p
   Root_GLYOX + Root_NADPH + Root_PROTON -> Root_GLYCOLLATE + Root_NADP  (compartment p)
   Genes: Root_GN7V-64068 or Root_GN7V-56462 or Root_GN7V-64381 or Root_GN7V-60593 or Root_GN7V-42099 or Root_GN7V-41339 or Root_GN7V-60785 or Root_GN7V-45870

1168. Root_R_HOMOSERDEHYDROG-RXN-NAD_p
   Root_L-ASPARTATE-SEMIALDEHYDE + Root_NADH + Root_PROTON -> Root_HOMO-SER + Root_NAD  (compartment p)
   Genes: Root_GN7V-44119 or Root_GN7V-48979 or Root_GN7V-44712 or Root_GN7V-49052 or Root_GN7V-64126